Inositol phosphate metabolism in Enterococcus faecalis 12107
Subsystem of AGORA2 Enterococcus faecalis 12107, a genome-scale metabolic model of Enterococcus faecalis 12107, version 2.01. It holds 9 reactions and 6 genes.

reaction | equation | compartment | EC | gene rule | PMID
MI1PP: Myo-Inositol 1-Phosphatase | H2O + 1D-myo-inositol 1-phosphate(2-) → myo-inositol + phosphate | cytosol | 3.1.3.25 | UMM_RS13395 | -
INS2D: inositol 2 dehydrogenase | myo-inositol + NAD+ → 2-Inosose + H+ + NADH | cytosol | 1.1.1.18 | UMM_RS12865 | -
2INSD: 2-Inosose dehydratase | 2-Inosose → D-2,3-Diketo 4-deoxy-epi-inositol + H2O | cytosol | 4.2.1.44 | UMM_RS12860 | -
DKDID: D-2,3-Diketo 4-deoxy-epi-inositol dehydratase | D-2,3-Diketo 4-deoxy-epi-inositol + H2O → 2-deoxy-5-keto-D-gluconic acid + H+ | cytosol | 3.7.1 | UMM_RS12885 | -
5DGCLURI: 5-deoxy-glucuronate isomerase (EC 5.3.1.-) | 5-Deoxy glucuronic acid ⇌ 2-deoxy-5-keto-D-gluconic acid | cytosol | 5.3.1.30 | UMM_RS12880 | -
D5KGK: 2-Deoxy-5-Keto-D-gluconate kinase | ATP + 2-deoxy-5-keto-D-gluconic acid → ADP + 6-phosphonato-5-dehydro-2-deoxy-D-gluconate(3-) + H+ | cytosol | 2.7.1.92 | UMM_RS12890 and UMM_RS12880 | -
DKDID2: D-2,3-Dikety 4-deoxy-epi-inisitol dehydratase | D-2,3-Diketo 4-deoxy-epi-inositol + H2O → 5-Deoxy glucuronic acid + H+ | cytosol | 3.7.1.22 | UMM_RS12885 | -
MI3PP: Myo-Inositol 3-Phosphatase | H2O + 1D-myo-inositol 3-phosphate(2-) → myo-inositol + phosphate | cytosol | 3.1.3.25 | UMM_RS13395 | -
MI4PP: Myo-Inositol 4-Phosphatase | H2O + 1D-myo-inositol 4-phosphate(2-) → myo-inositol + phosphate | cytosol | 3.1.3.25 | UMM_RS13395 | -

Genes: UMM_RS12860, UMM_RS12880, UMM_RS12890, UMM_RS12885, UMM_RS12865, UMM_RS13395